Cardiolipin Biosynthesis CL(i-12:0/18:0/i-22:0/i-22:0) (SMP0240027)

Organism: Homo sapiens
Category: Metabolite Pathway / Metabolic

Description
Cardiolipin (CL) is an important component of the inner mitochondrial membrane where it constitutes about 20% of the total lipid composition. It is essential for the optimal function of numerous enzymes that are involved in mitochondrial energy metabolism (Wikipedia). Cardiolipin biosynthesis occurs mainly in the mitochondria, but there also exists an alternative synthesis route for CDP-diacylglycerol that takes place in the endoplasmic reticulum. This second route may supplement this pathway. All membrane-localized enzymes are coloured dark green in the image. First, dihydroxyacetone phosphate (or glycerone phosphate) from glycolysis is used by the cytosolic enzyme glycerol-3-phosphate dehydrogenase [NAD(+)] to synthesize sn-glycerol 3-phosphate. Second, the mitochondrial outer membrane enzyme glycerol-3-phosphate acyltransferase esterifies an acyl-group to the sn-1 position of sn-glycerol 3-phosphate to form 1-acyl-sn-glycerol 3-phosphate (lysophosphatidic acid or LPA). Third, the enzyme 1-acyl-sn-glycerol-3-phosphate acyltransferase converts LPA into phosphatidic acid (PA or 1,2-diacyl-sn-glycerol 3-phosphate) by esterifying an acyl-group to the sn-2 position of the glycerol backbone. PA is then transferred to the inner mitochondrial membrane to continue cardiolipin synthesis. Fourth, magnesium-dependent phosphatidate cytidylyltransferase catalyzes the conversion of PA into CDP-diacylglycerol. Fifth, CDP-diacylglycerol--glycerol-3-phosphate 3-phosphatidyltransferase synthesizes phosphatidylglycerophosphate (PGP). Sixth, phosphatidylglycerophosphatase and protein-tyrosine phosphatase dephosphorylates PGP to form phosphatidylglycerol (PG). Last, cardiolipin synthase catalyzes the synthesis of cardiolipin by transferring a phosphatidyl group from a second CDP-diacylglycerol to PG. It requires a divalent metal cation cofactor.

Reactions among these elements
1. Dihydroxyacetone phosphate + NADH => Glycerol 3-phosphate + NAD; catalyst: Glycerol-3-phosphate dehydrogenase [NAD(+)], cytoplasmic (GPD1)
2. Isododecanoyl-CoA + Glycerol 3-phosphate => Coenzyme A + LysoPA(i-12:0/0:0); catalyst: Glycerol-3-phosphate acyltransferase (GPAM)

Proteins
Glycerol-3-phosphate dehydrogenase [NAD(+)], cytoplasmic (GPD1, P21695); 1-Acyl-sn-glycerol-3-phosphate acyltransferase epsilon (AGPAT5, Q9NUQ2); Phosphatidate cytidylyltransferase 2 (CDS2, O95674); CDP-diacylglycerol--glycerol-3-phosphate 3-phosphatidyltransferase, mitochondrial (PGS1, Q32NB8); Phosphatidylglycerophosphatase and protein-tyrosine phosphatase 1 (PTPMT1, Q8WUK0); Cardiolipin synthase (CRLS1, Q9UJA2); Glycerol-3-phosphate acyltransferase

Genes in the diagram
GPAM

Metabolites
CDP-DG(i-22:0/i-22:0); Coenzyme A; Cytidine monophosphate; Cytidine triphosphate; Dihydroxyacetone phosphate; Glycerol 3-phosphate; Hydrogen Ion; Isododecanoyl-CoA; LysoPA(i-12:0/0:0); NAD; NADH; PG(16:0/16:0); Phosphate; Pyrophosphate; Stearoyl-CoA; Water

References
PMID 16678169, PMID 21173190, PMID 22409430, PMID 16460752, PMID 24549054, PMID 7772607, PMID 14702039, PMID 17974005